3-methylbutanol biosynthesis (engineered) in an organism or community that the file does not name
Subsystem of myb71 (jotech/gapseq), a genome-scale metabolic model of an organism or community that the file does not name. It holds 28 reactions and 11 genes.

reaction | equation | compartment | EC | gene rule | PMID
Ethanol:NAD+ oxidoreductase | NAD + Ethanol <-> H+ + NADH + Acetaldehyde | cytosol | 1.1.1.1 | MYb71_1_142 or MYb71_1_210 | -
(2R,3S)-3-methylmalate:NAD+ oxidoreductase | NAD + D-erythro-3-Methylmalate -> CO2 + NADH + 2-Oxobutyrate | cytosol | 1.1.1.85 | MYb71_2_1593 | -
Glycerol:NAD+ oxidoreductase | NAD + Glycerol <-> H+ + NADH + D-Glyceraldehyde | cytosol | 1.1.1.1 | MYb71_1_142 or MYb71_1_1519 or MYb71_1_210 or MYb71_1_2144 or MYb71_2_1725 or MYb71_2_1805 or MYb71_3_164 | -
acetyl-CoA:3-methyl-2-oxobutanoate C-acetyltransferase (thioester-hydrolysing, carboxymethyl-forming) | H2O + Acetyl-CoA + 3-Methyl-2-oxobutanoate -> H+ + CoA + 2-Isopropylmalate | cytosol | 2.3.3.13 | MYb71_1_1889 | -
2-Isopropylmalate hydro-lyase | 2-Isopropylmalate <-> H2O + 2-Isopropylmaleate | cytosol | 4.2.1.33 | MYb71_1_2483 and MYb71_2_1585 | -
3-Isopropylmalate hydro-lyase | 3-Isopropylmalate <-> H2O + 2-Isopropylmaleate | cytosol | 4.2.1.33 | MYb71_1_2483 and MYb71_2_1585 | -
3-isopropylmalate dehydratase | 2-Isopropylmalate <-> 3-Isopropylmalate | cytosol | 4.2.1.33 | MYb71_1_2483 and MYb71_2_1585 | -
3-Isopropylmalate:NAD+ oxidoreductase | NAD + 3-Isopropylmalate <-> H+ + NADH + 2-isopropyl-3-oxosuccinate | cytosol | 1.1.1.85 | MYb71_2_1593 | -
2-Oxo-4-methyl-3-carboxypentanoate decarboxylation | H+ + 2-isopropyl-3-oxosuccinate -> CO2 + 4MOP | cytosol | 1.1.1.85 | - | -
4-Methyl-2-oxopentanoate decarboxylase | H+ + 4MOP -> CO2 + 3-Methylbutanal | cytosol | 4.1.1.72 | - | -
3-Methylbutanol:NAD(P) oxidoreductase | NAD + Isoamyl alcohol <-> H+ + NADH + 3-Methylbutanal | cytosol | 1.1.1.1 | MYb71_1_142 or MYb71_1_210 | -
3-isopropylmalate dehydrogenase | NAD + 3-Isopropylmalate -> CO2 + NADH + 4MOP | cytosol | 1.1.1.85 | MYb71_2_1593 | -
Retinol:NAD+ oxidoreductase | NAD + Retinol <-> H+ + NADH + Retinal | cytosol | 1.1.1.1 | MYb71_1_142 or MYb71_1_210 | -
(R)-Mevalonate:NAD+ oxidoreductase | NADH + Mevaldate -> NAD + Mevalonic acid | cytosol | 1.1.1.1 | MYb71_1_142 or MYb71_1_210 | -
Propane-1,3-diol:NAD+ 1-oxidoreductase | H+ + NADH + Propanal <-> NAD + Optal | cytosol | 1.1.1.1 | MYb71_1_142 or MYb71_1_210 | -
Phenylethylalcohol:NAD+ oxidoreductase | NAD + 2-phenylethanol <-> H+ + NADH + alpha-Tolualdehyde | cytosol | 1.1.1.1 | MYb71_1_142 or MYb71_1_210 | -
(3S)-3-Methyl-2-oxopentanoate carboxy-lyase | H+ + 3MOP -> CO2 + 2-Methylbutanal | cytosol | 4.1.1.72 | - | -
4-Hydroxyphenylethanol:NAD+ oxidoreductase | NAD + Tyrosol <-> H+ + NADH + 4-Hydroxyphenylacetaldehyde | cytosol | 1.1.1.1 | MYb71_1_142 or MYb71_1_210 | -
rxn03282 | NAD + 5beta-Cholestane-3alpha,7alpha,26-triol <-> H+ + NADH + 3alpha,7alpha-Dihydroxy-5beta-cholestan-26-al | cytosol | 1.1.1.1 | MYb71_1_142 or MYb71_1_210 | -
3,4-Dihydroxyphenylethyleneglycol:NAD+ oxidoreductase | NAD + 3,4-Dihydroxyphenylethyleneglycol <-> H+ + NADH + 3,4-Dihydroxymandelaldehyde | cytosol | 1.1.1.1 | MYb71_1_142 or MYb71_1_210 | -
1-hydroxymethylnaphthalene:NAD+ oxidoreductase | NAD + 1-Naphthalenemethanol <-> H+ + NADH + 1-Naphthaldehyde | cytosol | 1.1.1.1 | MYb71_1_142 or MYb71_1_210 | -
(2-naphthyl)methanol:NAD+ oxidoreductase | NAD + (2-Naphthyl)methanol <-> H+ + NADH + 2-Naphthaldehyde | cytosol | 1.1.1.1 | MYb71_1_142 or MYb71_1_210 | -
Trichloroethanol:NAD+ oxidoreductase | H+ + NADH + Chloral hydrate -> H2O + NAD + Trichloroethanol | cytosol | 1.1.1.1 | MYb71_1_142 or MYb71_1_210 | -
alcophosphamide:NAD+ oxidoreductase | H+ + NADH + Aldophosphamide <-> NAD + Alcophosphamide | cytosol | 1.1.1.1 | MYb71_1_142 or MYb71_1_210 | -
2-phenyl-1,3-propanediol monocarbamate:NAD+ oxidoreductase | NAD + 2-Phenyl-1,3-propanediol monocarbamate <-> H+ + NADH + 3-Carbamoyl-2-phenylpropionaldehyde | cytosol | 1.1.1.1 | MYb71_1_142 or MYb71_1_210 | -
4-hydroxy-5-phenyltetrahydro-1,3-oxazin-2-one:NAD+ oxidoreductase | NAD + 4-Hydroxy-5-phenyltetrahydro-1,3-oxazin-2-one <-> H+ + NADH + 5-Phenyl-1,3-oxazinane-2,4-dione | cytosol | 1.1.1.1 | MYb71_1_142 or MYb71_1_210 | -
trans-3-Chloro-2-propene-1-ol:NAD+ oxidoreductase | NAD + trans-3-Chloro-2-propene-1-ol <-> H+ + NADH + 3-Chloroallyl aldehyde | cytosol | 1.1.1.1 | MYb71_1_142 or MYb71_1_210 | -
cis-3-Chloro-2-propene-1-ol:NAD+ oxidoreductase | NAD + cis-3-Chloro-2-propene-1-ol <-> H+ + NADH + cis-3-Chloroallyl aldehyde | cytosol | 1.1.1.1 | MYb71_1_142 or MYb71_1_210 | -

Genes: MYb71_1_142, MYb71_1_210, MYb71_2_1593, MYb71_1_1519, MYb71_1_2144, MYb71_2_1725, MYb71_2_1805, MYb71_3_164, MYb71_1_1889, MYb71_1_2483, MYb71_2_1585